AGORA2 Escherichia coli MP021552 11: Transport, periplasmatic (part 6 of 6)
Organism: Escherichia coli MP021552 11
1166 reactions.

- SCH 57871 Glucuronide [extracellular space] <-> SCH 57871 Glucuronide [periplasm]. SCH 57871 Glucuronide diffusion extracellular to periplasm, no gene assigned.
- H+ [periplasm] + SCH 57871 Glucuronide [periplasm] -> H+ [cytosol] + SCH 57871 Glucuronide [cytosol]. Glucuronate transport in via proton symport SCH 57871 Glucuronide, periplasmatic, no gene assigned.
- SCH 57871 [cytosol] -> SCH 57871 [periplasm]. beta-glucuronidase reaction product export SCH 57871, periplasmatic, no gene assigned.
- SCH 57871 [extracellular space] <-> SCH 57871 [periplasm]. SCH 57871 diffusion extracellular to periplasm, no gene assigned.
- selenite [extracellular space] <-> selenite [periplasm]. selenite diffusion extracellular to periplasm, no gene assigned.
- selenate [extracellular space] <-> selenate [periplasm]. selenate diffusion extracellular to periplasm, no gene assigned.
- D-serine [extracellular space] <-> D-serine [periplasm]. D-serine diffusion extracellular to periplasm, no gene assigned.
- H+ [periplasm] + D-serine [periplasm] <-> H+ [cytosol] + D-serine [cytosol]. d_Serine transport via proton symport, periplasmatic, no gene assigned.
- L-serine [extracellular space] <-> L-serine [periplasm]. L-serine diffusion extracellular to periplasm, no gene assigned.
- H+ [periplasm] + L-serine [periplasm] -> H+ [cytosol] + L-serine [cytosol]. Major Facilitator (Mfs) Tcdb:2.A.18.8.1, periplasmatic, no gene assigned.
- L-serine [periplasm] <-> L-serine [cytosol]. Major Facilitator (Mfs) Tcdb:2.A.1.44.1, periplasmatic, no gene assigned.
- Nw 1689 Acyl Glucuronide [extracellular space] <-> Nw 1689 Acyl Glucuronide [periplasm]. Nw 1689 Acyl Glucuronide diffusion extracellular to periplasm, no gene assigned.
- H+ [periplasm] + Nw 1689 Acyl Glucuronide [periplasm] -> H+ [cytosol] + Nw 1689 Acyl Glucuronide [cytosol]. Glucuronate transport in via proton symport Nw 1689 Acyl Glucuronide, periplasmatic, no gene assigned.
- Nw 1689 (N-Dealkylated Safinamide) [cytosol] -> Nw 1689 (N-Dealkylated Safinamide) [periplasm]. beta-glucuronidase reaction product export Nw 1689 (N-Dealkylated Safinamide), periplasmatic, no gene assigned.
- Nw 1689 (N-Dealkylated Safinamide) [extracellular space] <-> Nw 1689 (N-Dealkylated Safinamide) [periplasm]. Nw 1689 (N-Dealkylated Safinamide) diffusion extracellular to periplasm, no gene assigned.
- Sulfathiazole Glucuronide [extracellular space] <-> Sulfathiazole Glucuronide [periplasm]. Sulfathiazole Glucuronide diffusion extracellular to periplasm, no gene assigned.
- H+ [periplasm] + Sulfathiazole Glucuronide [periplasm] -> H+ [cytosol] + Sulfathiazole Glucuronide [cytosol]. Glucuronate transport in via proton symport Sulfathiazole Glucuronide, periplasmatic, no gene assigned.
- Sulfathiazole [cytosol] -> Sulfathiazole [periplasm]. beta-glucuronidase reaction product export Sulfathiazole, periplasmatic, no gene assigned.
- Sulfathiazole [extracellular space] <-> Sulfathiazole [periplasm]. Sulfathiazole diffusion extracellular to periplasm, no gene assigned.
- Siroheme [extracellular space] <-> Siroheme [periplasm]. Siroheme diffusion extracellular to periplasm, no gene assigned.
- ATP [cytosol] + H2O [cytosol] + Siroheme [periplasm] -> ADP [cytosol] + H+ [cytosol] + phosphate [cytosol] + Siroheme [cytosol]. Siroheme transport via ABC system, periplasmatic, no gene assigned.
- simvastatin-acyl-glucuronide [extracellular space] <-> simvastatin-acyl-glucuronide [periplasm]. simvastatin-acyl-glucuronide diffusion extracellular to periplasm, no gene assigned.
- H+ [periplasm] + simvastatin-acyl-glucuronide [periplasm] -> H+ [cytosol] + simvastatin-acyl-glucuronide [cytosol]. Glucuronate transport in via proton symport simvastatin-acyl-glucuronide, periplasmatic, no gene assigned.
- 2-Sulfamoylacetylphenol Glucuronide [extracellular space] <-> 2-Sulfamoylacetylphenol Glucuronide [periplasm]. 2-Sulfamoylacetylphenol Glucuronide diffusion extracellular to periplasm, no gene assigned.
- H+ [periplasm] + 2-Sulfamoylacetylphenol Glucuronide [periplasm] -> H+ [cytosol] + 2-Sulfamoylacetylphenol Glucuronide [cytosol]. Glucuronate transport in via proton symport 2-Sulfamoylacetylphenol Glucuronide, periplasmatic, no gene assigned.
- 2-Sulfamoylacetylphenol [cytosol] -> 2-Sulfamoylacetylphenol [periplasm]. beta-glucuronidase reaction product export 2-Sulfamoylacetylphenol, periplasmatic, no gene assigned.
- 2-Sulfamoylacetylphenol [extracellular space] <-> 2-Sulfamoylacetylphenol [periplasm]. 2-Sulfamoylacetylphenol diffusion extracellular to periplasm, no gene assigned.
- simvastatin dihydroxy acid form [cytosol] -> simvastatin dihydroxy acid form [periplasm]. beta-glucuronidase reaction product export simvastatin dihydroxy acid form, periplasmatic, no gene assigned.
- simvastatin dihydroxy acid form [extracellular space] <-> simvastatin dihydroxy acid form [periplasm]. simvastatin dihydroxy acid form diffusion extracellular to periplasm, no gene assigned.
- SN38 glucuronide [extracellular space] <-> SN38 glucuronide [periplasm]. SN38 glucuronide diffusion extracellular to periplasm, no gene assigned.
- H+ [periplasm] + SN38 glucuronide [periplasm] -> H+ [cytosol] + SN38 glucuronide [cytosol]. Glucuronate transport in via proton symport SN38 glucuronide, periplasmatic, no gene assigned.
- SN-38 [cytosol] -> SN-38 [periplasm]. beta-glucuronidase reaction product export SN-38 (active metabolite of irinotecan), periplasmatic, no gene assigned.
- SN-38 [extracellular space] <-> SN-38 [periplasm]. SN-38 diffusion extracellular to periplasm, no gene assigned.
- sulfate [extracellular space] <-> sulfate [periplasm]. sulfate diffusion extracellular to periplasm, no gene assigned.
- H+ [periplasm] + sulfate [periplasm] <-> H+ [cytosol] + sulfate [cytosol]. sulfate transport in via proton symport, periplasmatic, no gene assigned.
- ATP [cytosol] + H2O [cytosol] + sulfate [periplasm] -> ADP [cytosol] + H+ [cytosol] + phosphate [cytosol] + sulfate [cytosol]. sulfate transport via ABC system, periplasmatic (EC 3.6.3.25), no gene assigned.
- Spermidine [extracellular space] <-> Spermidine [periplasm]. Spermidine diffusion extracellular to periplasm, no gene assigned.
- ATP [cytosol] + H2O [cytosol] + Spermidine [periplasm] -> ADP [cytosol] + H+ [cytosol] + phosphate [cytosol] + Spermidine [cytosol]. spermidine transport via ABC system, periplasmatic (EC 3.6.3.31), no gene assigned.
- Sulfinpyrazone Glucuronide [extracellular space] <-> Sulfinpyrazone Glucuronide [periplasm]. Sulfinpyrazone Glucuronide diffusion extracellular to periplasm, no gene assigned.
- H+ [periplasm] + Sulfinpyrazone Glucuronide [periplasm] -> H+ [cytosol] + Sulfinpyrazone Glucuronide [cytosol]. Glucuronate transport in via proton symport Sulfinpyrazone Glucuronide, periplasmatic, no gene assigned.
- Sulfinpyrazone Sulfone Glucuronide [extracellular space] <-> Sulfinpyrazone Sulfone Glucuronide [periplasm]. Sulfinpyrazone Sulfone Glucuronide diffusion extracellular to periplasm, no gene assigned.
- H+ [periplasm] + Sulfinpyrazone Sulfone Glucuronide [periplasm] -> H+ [cytosol] + Sulfinpyrazone Sulfone Glucuronide [cytosol]. Glucuronate transport in via proton symport Sulfinpyrazone Sulfone Glucuronide, periplasmatic, no gene assigned.
- Sulfinpyrazone Sulfone [cytosol] -> Sulfinpyrazone Sulfone [periplasm]. beta-glucuronidase reaction product export Sulfinpyrazone Sulfone, periplasmatic, no gene assigned.
- Sulfinpyrazone Sulfone [extracellular space] <-> Sulfinpyrazone Sulfone [periplasm]. Sulfinpyrazone Sulfone diffusion extracellular to periplasm, no gene assigned.
- Sulfinpyrazone [cytosol] -> Sulfinpyrazone [periplasm]. beta-glucuronidase reaction product export Sulfinpyrazone, periplasmatic, no gene assigned.
- Sulfinpyrazone [extracellular space] <-> Sulfinpyrazone [periplasm]. Sulfinpyrazone diffusion extracellular to periplasm, no gene assigned.
- Sitagliptin M3 (Ether Glucuronide Conjugate Of A Hydroxylated Derivative) [extracellular space] <-> Sitagliptin M3 (Ether Glucuronide Conjugate Of A Hydroxylated Derivative) [periplasm]. Sitagliptin M3 (Ether Glucuronide Conjugate Of A Hydroxylated Derivative) diffusion extracellular to periplasm, no gene assigned.
- H+ [periplasm] + Sitagliptin M3 (Ether Glucuronide Conjugate Of A Hydroxylated Derivative) [periplasm] -> H+ [cytosol] + Sitagliptin M3 (Ether Glucuronide Conjugate Of A Hydroxylated Derivative) [cytosol]. Glucuronate transport in via proton symport Sitagliptin M3 (Ether Glucuronide Conjugate Of A Hydroxylated Derivative), periplasm... <Preview truncated at 128 characters>, no gene assigned.
- Sitagliptin M4 (N-Carbomyl Glucuronide Conjugate) [extracellular space] <-> Sitagliptin M4 (N-Carbomyl Glucuronide Conjugate) [periplasm]. Sitagliptin M4 (N-Carbomyl Glucuronide Conjugate) diffusion extracellular to periplasm, no gene assigned.
- H+ [periplasm] + Sitagliptin M4 (N-Carbomyl Glucuronide Conjugate) [periplasm] -> H+ [cytosol] + Sitagliptin M4 (N-Carbomyl Glucuronide Conjugate) [cytosol]. Glucuronate transport in via proton symport Sitagliptin M4 (N-Carbomyl Glucuronide Conjugate), periplasmatic, no gene assigned.
- Sitagliptin [cytosol] -> Sitagliptin [periplasm]. beta-glucuronidase reaction product export Sitagliptin, periplasmatic, no gene assigned.
- Sitagliptin [extracellular space] <-> Sitagliptin [periplasm]. Sitagliptin diffusion extracellular to periplasm, no gene assigned.
- Stachyose [extracellular space] <-> Stachyose [periplasm]. Stachyose diffusion extracellular to periplasm, no gene assigned.
- ATP [cytosol] + H2O [cytosol] + Stachyose [periplasm] -> ADP [cytosol] + H+ [cytosol] + phosphate [cytosol] + Stachyose [cytosol]. stachyose transport via ABC system (import), periplasmatic, no gene assigned.
- Sucrose [extracellular space] <-> Sucrose [periplasm]. Sucrose diffusion extracellular to periplasm, no gene assigned.
- Phosphoenolpyruvate [cytosol] + Sucrose [periplasm] -> Pyruvate [cytosol] + Sucrose 6-phosphate [cytosol]. sucrose transport via PEP:Pyr PTS, periplasmatic, no gene assigned.
- sulfoacetate [extracellular space] <-> sulfoacetate [periplasm]. sulfoacetate diffusion extracellular to periplasm, no gene assigned.
- ATP [cytosol] + H2O [cytosol] + sulfoacetate [periplasm] -> ADP [cytosol] + H+ [cytosol] + phosphate [cytosol] + sulfoacetate [cytosol]. sulfoacetate transport via ABC system, periplasmatic, no gene assigned.
- S-4-Hydroxywarfarin Glucuronate [extracellular space] <-> S-4-Hydroxywarfarin Glucuronate [periplasm]. S-4-Hydroxywarfarin Glucuronate diffusion extracellular to periplasm, no gene assigned.
- S-4-Hydroxywarfarin Glucuronate [periplasm] + H+ [periplasm] -> S-4-Hydroxywarfarin Glucuronate [cytosol] + H+ [cytosol]. Glucuronate transport in via proton symport S-4-Hydroxywarfarin Glucuronate, periplasmatic, no gene assigned.
- S-4-Hydroxywarfarin [cytosol] -> S-4-Hydroxywarfarin [periplasm]. beta-glucuronidase reaction product export S-4-Hydroxywarfarin, periplasmatic, no gene assigned.
- S-4-Hydroxywarfarin [extracellular space] <-> S-4-Hydroxywarfarin [periplasm]. S-4-Hydroxywarfarin diffusion extracellular to periplasm, no gene assigned.
- S-6-Hydroxywarfarin Glucuronate [extracellular space] <-> S-6-Hydroxywarfarin Glucuronate [periplasm]. S-6-Hydroxywarfarin Glucuronate diffusion extracellular to periplasm, no gene assigned.
- S-6-Hydroxywarfarin Glucuronate [periplasm] + H+ [periplasm] -> S-6-Hydroxywarfarin Glucuronate [cytosol] + H+ [cytosol]. Glucuronate transport in via proton symport S-6-Hydroxywarfarin Glucuronate, periplasmatic, no gene assigned.
- S-6-Hydroxywarfarin [cytosol] -> S-6-Hydroxywarfarin [periplasm]. beta-glucuronidase reaction product export S-6-Hydroxywarfarin, periplasmatic, no gene assigned.
- S-6-Hydroxywarfarin [extracellular space] <-> S-6-Hydroxywarfarin [periplasm]. S-6-Hydroxywarfarin diffusion extracellular to periplasm, no gene assigned.
- D-Tagaturonate [extracellular space] <-> D-Tagaturonate [periplasm]. D-Tagaturonate diffusion extracellular to periplasm, no gene assigned.
- ATP [cytosol] + H2O [cytosol] + D-Tagaturonate [periplasm] -> ADP [cytosol] + H+ [cytosol] + phosphate [cytosol] + D-Tagaturonate [cytosol]. D-Tagaturonate transport via ABC system, periplasmatic, no gene assigned.
- N-(2-Methyl-3-Chlorophenyl)-Anthranilic Acid [extracellular space] <-> N-(2-Methyl-3-Chlorophenyl)-Anthranilic Acid [periplasm]. N-(2-Methyl-3-Chlorophenyl)-Anthranilic Acid diffusion extracellular to periplasm, no gene assigned.
- H+ [periplasm] + N-(2-Methyl-3-Chlorophenyl)-Anthranilic Acid [periplasm] -> H+ [cytosol] + N-(2-Methyl-3-Chlorophenyl)-Anthranilic Acid [cytosol]. Glucuronate transport in via proton symport N-(2-Methyl-3-Chlorophenyl)-Anthranilic Acid, periplasmatic, no gene assigned.
- Taurine [extracellular space] <-> Taurine [periplasm]. Taurine diffusion extracellular to periplasm, no gene assigned.
- ATP [cytosol] + H2O [cytosol] + Taurine [periplasm] -> ADP [cytosol] + H+ [cytosol] + phosphate [cytosol] + Taurine [cytosol]. taurine transport via ABC system, periplasmatic (EC 3.6.3.36), no gene assigned.
- taurocholate [extracellular space] <-> taurocholate [periplasm]. Taurocholate diffusion extracellular to periplasm, no gene assigned.
- taurochenodeoxycholate [extracellular space] <-> taurochenodeoxycholate [periplasm]. taurochenodeoxycholate diffusion extracellular to periplasm, no gene assigned.
- Taurodeoxycholic acid [extracellular space] <-> Taurodeoxycholic acid [periplasm]. Taurodeoxycholic acid diffusion extracellular to periplasm, no gene assigned.
- Troglitazone Glucuronide [extracellular space] <-> Troglitazone Glucuronide [periplasm]. Troglitazone Glucuronide diffusion extracellular to periplasm, no gene assigned.
- H+ [periplasm] + Troglitazone Glucuronide [periplasm] -> H+ [cytosol] + Troglitazone Glucuronide [cytosol]. Glucuronate transport in via proton symport Troglitazone Glucuronide, periplasmatic, no gene assigned.
- Troglitazone [cytosol] -> Troglitazone [periplasm]. beta-glucuronidase reaction product export Troglitazone, periplasmatic, no gene assigned.
- Troglitazone [extracellular space] <-> Troglitazone [periplasm]. Troglitazone diffusion extracellular to periplasm, no gene assigned.
- 5,6,7,8-Tetrahydrofolate [cytosol] -> 5,6,7,8-Tetrahydrofolate [periplasm]. Tetrahydrofolate secretion, periplasmatic, no gene assigned.
- 5,6,7,8-Tetrahydrofolate [extracellular space] <-> 5,6,7,8-Tetrahydrofolate [periplasm]. 5,6,7,8-Tetrahydrofolate diffusion extracellular to periplasm, no gene assigned.
- Thiamin [extracellular space] <-> Thiamin [periplasm]. Thiamin diffusion extracellular to periplasm, no gene assigned.
- ATP [cytosol] + H2O [cytosol] + Thiamin [periplasm] -> ADP [cytosol] + H+ [cytosol] + phosphate [cytosol] + Thiamin [cytosol]. thiamine transport via ABC system, periplasmatic, no gene assigned.
- Thiamin [cytosol] -> Thiamin [periplasm]. Thiamine export via diffusion, periplasmatic, no gene assigned.
- L-threonine [extracellular space] <-> L-threonine [periplasm]. L-threonine diffusion extracellular to periplasm, no gene assigned.
- H+ [periplasm] + L-threonine [periplasm] <-> H+ [cytosol] + L-threonine [cytosol]. L-threonine reversible transport via proton symport, periplasmatic, no gene assigned.
- thiomethyl-sulphoxide-conjugate-acetaminophen [cytosol] -> thiomethyl-sulphoxide-conjugate-acetaminophen [periplasm]. beta-glucuronidase reaction product export thiomethyl-sulphoxide-conjugate-acetaminophen, periplasmatic, no gene assigned.
- thiomethyl-sulphoxide-conjugate-acetaminophen [extracellular space] <-> thiomethyl-sulphoxide-conjugate-acetaminophen [periplasm]. thiomethyl-sulphoxide-conjugate-acetaminophen diffusion extracellular to periplasm, no gene assigned.
- Thymidine [extracellular space] <-> Thymidine [periplasm]. Thymidine diffusion extracellular to periplasm, no gene assigned.
- H+ [periplasm] + Thymidine [periplasm] <-> H+ [cytosol] + Thymidine [cytosol]. Thymidine Transport in via Proton Symport Reversible, periplasmatic, no gene assigned.
- Sodium [periplasm] + Thymidine [periplasm] -> Sodium [cytosol] + Thymidine [cytosol]. Thymidine Transport in via Sodium Symport, periplasmatic, no gene assigned.
- Tolfenamic Acid 1A [cytosol] -> Tolfenamic Acid 1A [periplasm]. beta-glucuronidase reaction product export Tolfenamic Acid 1A, periplasmatic, no gene assigned.
- Tolfenamic Acid 1A [extracellular space] <-> Tolfenamic Acid 1A [periplasm]. Tolfenamic Acid 1A diffusion extracellular to periplasm, no gene assigned.
- Tolfenamic Acid 1B [cytosol] -> Tolfenamic Acid 1B [periplasm]. beta-glucuronidase reaction product export Tolfenamic Acid 1B, periplasmatic, no gene assigned.
- Tolfenamic Acid 1B [extracellular space] <-> Tolfenamic Acid 1B [periplasm]. Tolfenamic Acid 1B diffusion extracellular to periplasm, no gene assigned.
- Tolfenamic Acid 1X [cytosol] -> Tolfenamic Acid 1X [periplasm]. beta-glucuronidase reaction product export Tolfenamic Acid 1X, periplasmatic, no gene assigned.
- Tolfenamic Acid 1X [extracellular space] <-> Tolfenamic Acid 1X [periplasm]. Tolfenamic Acid 1X diffusion extracellular to periplasm, no gene assigned.
- Tolfenamic Acid 2A [cytosol] -> Tolfenamic Acid 2A [periplasm]. beta-glucuronidase reaction product export Tolfenamic Acid 2A, periplasmatic, no gene assigned.
- Tolfenamic Acid 2A [extracellular space] <-> Tolfenamic Acid 2A [periplasm]. Tolfenamic Acid 2A diffusion extracellular to periplasm, no gene assigned.
- Tolfenamic Acid 2 [cytosol] -> Tolfenamic Acid 2 [periplasm]. beta-glucuronidase reaction product export Tolfenamic Acid 2, periplasmatic, no gene assigned.
- Tolfenamic Acid 2 [extracellular space] <-> Tolfenamic Acid 2 [periplasm]. Tolfenamic Acid 2 diffusion extracellular to periplasm, no gene assigned.
- Tolfenamic Acid 3 [cytosol] -> Tolfenamic Acid 3 [periplasm]. beta-glucuronidase reaction product export Tolfenamic Acid 3, periplasmatic, no gene assigned.
- Tolfenamic Acid 3 [extracellular space] <-> Tolfenamic Acid 3 [periplasm]. Tolfenamic Acid 3 diffusion extracellular to periplasm, no gene assigned.
- Tolfenamic Acid 4 [cytosol] -> Tolfenamic Acid 4 [periplasm]. beta-glucuronidase reaction product export Tolfenamic Acid 4, periplasmatic, no gene assigned.
- Tolfenamic Acid 4 [extracellular space] <-> Tolfenamic Acid 4 [periplasm]. Tolfenamic Acid 4 diffusion extracellular to periplasm, no gene assigned.
- N-(2-Hydroxymethyl-3-Chlorophenyl)-Anthranilic Acid [extracellular space] <-> N-(2-Hydroxymethyl-3-Chlorophenyl)-Anthranilic Acid [periplasm]. N-(2-Hydroxymethyl-3-Chlorophenyl)-Anthranilic Acid  diffusion extracellular to periplasm, no gene assigned.
- H+ [periplasm] + N-(2-Hydroxymethyl-3-Chlorophenyl)-Anthranilic Acid [periplasm] -> H+ [cytosol] + N-(2-Hydroxymethyl-3-Chlorophenyl)-Anthranilic Acid [cytosol]. Glucuronate transport in via proton symport N-(2-Hydroxymethyl-3-Chlorophenyl)-Anthranilic Acid, periplasmatic, no gene assigned.
- N-(2-Hydroxymethyl-3-Chloro-4-Hydroxyphenyl)-Anthranilic Acid [extracellular space] <-> N-(2-Hydroxymethyl-3-Chloro-4-Hydroxyphenyl)-Anthranilic Acid [periplasm]. N-(2-Hydroxymethyl-3-Chloro-4-Hydroxyphenyl)-Anthranilic Acid  diffusion extracellular to periplasm, no gene assigned.
- H+ [periplasm] + N-(2-Hydroxymethyl-3-Chloro-4-Hydroxyphenyl)-Anthranilic Acid [periplasm] -> H+ [cytosol] + N-(2-Hydroxymethyl-3-Chloro-4-Hydroxyphenyl)-Anthranilic Acid [cytosol]. Glucuronate transport in via proton symport N-(2-Hydroxymethyl-3-Chloro-4-Hydroxyphenyl)-Anthranilic Acid, periplasmatic, no gene assigned.
- N-(2-Formyl-3-Chlorophenyl) Anthranilic Acid [extracellular space] <-> N-(2-Formyl-3-Chlorophenyl) Anthranilic Acid [periplasm]. N-(2-Formyl-3-Chlorophenyl) Anthranilic Acid  diffusion extracellular to periplasm, no gene assigned.
- H+ [periplasm] + N-(2-Formyl-3-Chlorophenyl) Anthranilic Acid [periplasm] -> H+ [cytosol] + N-(2-Formyl-3-Chlorophenyl) Anthranilic Acid [cytosol]. Glucuronate transport in via proton symport N-(2-Formyl-3-Chlorophenyl) Anthranilic Acid, periplasmatic, no gene assigned.
- Tolfenamic Acid M4A [extracellular space] <-> Tolfenamic Acid M4A [periplasm]. Tolfenamic Acid M4A diffusion extracellular to periplasm, no gene assigned.
- H+ [periplasm] + Tolfenamic Acid M4A [periplasm] -> H+ [cytosol] + Tolfenamic Acid M4A [cytosol]. Glucuronate transport in via proton symport Tolfenamic Acid M4A, periplasmatic, no gene assigned.
- N-(2-Methyl-3- Chloro-4-Hydroxyphenyl)-Anthranilic Acid [extracellular space] <-> N-(2-Methyl-3- Chloro-4-Hydroxyphenyl)-Anthranilic Acid [periplasm]. N-(2-Methyl-3- Chloro-4-Hydroxyphenyl)-Anthranilic Acid  diffusion extracellular to periplasm, no gene assigned.
- H+ [periplasm] + N-(2-Methyl-3- Chloro-4-Hydroxyphenyl)-Anthranilic Acid [periplasm] -> H+ [cytosol] + N-(2-Methyl-3- Chloro-4-Hydroxyphenyl)-Anthranilic Acid [cytosol]. Glucuronate transport in via proton symport N-(2-Methyl-3- Chloro-4-Hydroxyphenyl)-Anthranilic Acid, periplasmatic, no gene assigned.
- Tolfenamic Acid M5A [extracellular space] <-> Tolfenamic Acid M5A [periplasm]. Tolfenamic Acid M5A diffusion extracellular to periplasm, no gene assigned.
- H+ [periplasm] + Tolfenamic Acid M5A [periplasm] -> H+ [cytosol] + Tolfenamic Acid M5A [cytosol]. Glucuronate transport in via proton symport Tolfenamic Acid M5A, periplasmatic, no gene assigned.
- Tolfenamic Acid M5B [extracellular space] <-> Tolfenamic Acid M5B [periplasm]. Tolfenamic Acid M5B diffusion extracellular to periplasm, no gene assigned.
- H+ [periplasm] + Tolfenamic Acid M5B [periplasm] -> H+ [cytosol] + Tolfenamic Acid M5B [cytosol]. Glucuronate transport in via proton symport Tolfenamic Acid M5B, periplasmatic, no gene assigned.
- N-(2-Methyl-3-Chloro-5-Hydroxyphenyl)-Anthranilic Acid [extracellular space] <-> N-(2-Methyl-3-Chloro-5-Hydroxyphenyl)-Anthranilic Acid [periplasm]. N-(2-Methyl-3-Chloro-5-Hydroxyphenyl)-Anthranilic Acid  diffusion extracellular to periplasm, no gene assigned.
- H+ [periplasm] + N-(2-Methyl-3-Chloro-5-Hydroxyphenyl)-Anthranilic Acid [periplasm] -> H+ [cytosol] + N-(2-Methyl-3-Chloro-5-Hydroxyphenyl)-Anthranilic Acid [cytosol]. Glucuronate transport in via proton symport N-(2-Methyl-3-Chloro-5-Hydroxyphenyl)-Anthranilic Acid, periplasmatic, no gene assigned.
- N-(2-Methyl-3-Chloro-5-Hydroxyphenyl)-Anthranilic Acid [cytosol] -> N-(2-Methyl-3-Chloro-5-Hydroxyphenyl)-Anthranilic Acid [periplasm]. beta-glucuronidase reaction product export N-(2-Methyl-3-Chloro-5-Hydroxyphenyl)-Anthranilic Acid, periplasmatic, no gene assigned.
- N-(2-Carboxy-3-Chlorophenyl)-Anthranilic Acid [extracellular space] <-> N-(2-Carboxy-3-Chlorophenyl)-Anthranilic Acid [periplasm]. N-(2-Carboxy-3-Chlorophenyl)-Anthranilic Acid  diffusion extracellular to periplasm, no gene assigned.
- H+ [periplasm] + N-(2-Carboxy-3-Chlorophenyl)-Anthranilic Acid [periplasm] -> H+ [cytosol] + N-(2-Carboxy-3-Chlorophenyl)-Anthranilic Acid [cytosol]. Glucuronate transport in via proton symport N-(2-Carboxy-3-Chlorophenyl)-Anthranilic Acid, periplasmatic, no gene assigned.
- N-(2-Methyl-3-Chloro-4-Metoxyphenyl)-Anthranilic Acid [extracellular space] <-> N-(2-Methyl-3-Chloro-4-Metoxyphenyl)-Anthranilic Acid [periplasm]. N-(2-Methyl-3-Chloro-4-Metoxyphenyl)-Anthranilic Acid  diffusion extracellular to periplasm, no gene assigned.
- H+ [periplasm] + N-(2-Methyl-3-Chloro-4-Metoxyphenyl)-Anthranilic Acid [periplasm] -> H+ [cytosol] + N-(2-Methyl-3-Chloro-4-Metoxyphenyl)-Anthranilic Acid [cytosol]. Glucuronate transport in via proton symport N-(2-Methyl-3-Chloro-4-Metoxyphenyl)-Anthranilic Acid, periplasmatic, no gene assigned.
- Tolfenamic Acid [cytosol] -> Tolfenamic Acid [periplasm]. beta-glucuronidase reaction product export Tolfenamic Acid, periplasmatic, no gene assigned.
- Tolfenamic Acid [extracellular space] <-> Tolfenamic Acid [periplasm]. Tolfenamic Acid diffusion extracellular to periplasm, no gene assigned.
- Telmisartan Glucuronide [extracellular space] <-> Telmisartan Glucuronide [periplasm]. Telmisartan Glucuronide diffusion extracellular to periplasm, no gene assigned.
- H+ [periplasm] + Telmisartan Glucuronide [periplasm] -> H+ [cytosol] + Telmisartan Glucuronide [cytosol]. Glucuronate transport in via proton symport Telmisartan Glucuronide, periplasmatic, no gene assigned.
- Telmisartan [cytosol] -> Telmisartan [periplasm]. beta-glucuronidase reaction product export Telmisartan, periplasmatic, no gene assigned.
- Telmisartan [extracellular space] <-> Telmisartan [periplasm]. Telmisartan diffusion extracellular to periplasm, no gene assigned.
- thiomethyl-conjugate-acetaminophen [cytosol] -> thiomethyl-conjugate-acetaminophen [periplasm]. beta-glucuronidase reaction product export thiomethyl-conjugate-acetaminophen, periplasmatic, no gene assigned.
- thiomethyl-conjugate-acetaminophen [extracellular space] <-> thiomethyl-conjugate-acetaminophen [periplasm]. thiomethyl-conjugate-acetaminophen diffusion extracellular to periplasm, no gene assigned.
- Trimethylamine N-oxide [extracellular space] <-> Trimethylamine N-oxide [periplasm]. Trimethylamine N-oxide diffusion extracellular to periplasm, no gene assigned.
- trimethylamine [extracellular space] <-> trimethylamine [periplasm]. trimethylamine diffusion extracellular to periplasm, no gene assigned.
- Tolcapone N-Acetyl Amino Glucuronide [extracellular space] <-> Tolcapone N-Acetyl Amino Glucuronide [periplasm]. Tolcapone N-Acetyl Amino Glucuronide diffusion extracellular to periplasm, no gene assigned.
- H+ [periplasm] + Tolcapone N-Acetyl Amino Glucuronide [periplasm] -> H+ [cytosol] + Tolcapone N-Acetyl Amino Glucuronide [cytosol]. Glucuronate transport in via proton symport Tolcapone N-Acetyl Amino Glucuronide, periplasmatic, no gene assigned.
- Tolcapone N-Acetyl Amino Metabolite [cytosol] -> Tolcapone N-Acetyl Amino Metabolite [periplasm]. beta-glucuronidase reaction product export Tolcapone N-Acetyl Amino Metabolite, periplasmatic, no gene assigned.
- Tolcapone N-Acetyl Amino Metabolite [extracellular space] <-> Tolcapone N-Acetyl Amino Metabolite [periplasm]. Tolcapone N-Acetyl Amino Metabolite diffusion extracellular to periplasm, no gene assigned.
- Tolcapone Amine Glucuronide [extracellular space] <-> Tolcapone Amine Glucuronide [periplasm]. Tolcapone Amine Glucuronide diffusion extracellular to periplasm, no gene assigned.
- H+ [periplasm] + Tolcapone Amine Glucuronide [periplasm] -> H+ [cytosol] + Tolcapone Amine Glucuronide [cytosol]. Glucuronate transport in via proton symport Tolcapone Amine Glucuronide, periplasmatic, no gene assigned.
- Tolcapone Amine Derivative [cytosol] -> Tolcapone Amine Derivative [periplasm]. beta-glucuronidase reaction product export Tolcapone Amine Derivative, periplasmatic, no gene assigned.
- Tolcapone Amine Derivative [extracellular space] <-> Tolcapone Amine Derivative [periplasm]. Tolcapone Amine Derivative diffusion extracellular to periplasm, no gene assigned.
- Tolcapone 3-Beta-D-Glucuronide [extracellular space] <-> Tolcapone 3-Beta-D-Glucuronide [periplasm]. Tolcapone 3-Beta-D-Glucuronide diffusion extracellular to periplasm, no gene assigned.
- H+ [periplasm] + Tolcapone 3-Beta-D-Glucuronide [periplasm] -> H+ [cytosol] + Tolcapone 3-Beta-D-Glucuronide [cytosol]. Glucuronate transport in via proton symport Tolcapone 3-Beta-D-Glucuronide, periplasmatic, no gene assigned.
- Tolcapone [cytosol] -> Tolcapone [periplasm]. beta-glucuronidase reaction product export Tolcapone?Ñ?è, periplasmatic, no gene assigned.
- Tolcapone [extracellular space] <-> Tolcapone [periplasm]. Tolcapone?Ñ?è diffusion extracellular to periplasm, no gene assigned.
- Tempol Hydroxylamine [cytosol] -> Tempol Hydroxylamine [periplasm]. beta-glucuronidase reaction product export Tempol Hydroxylamine, periplasmatic, no gene assigned.
- Tempol Hydroxylamine [extracellular space] <-> Tempol Hydroxylamine [periplasm]. Tempol Hydroxylamine diffusion extracellular to periplasm, no gene assigned.
- Tempol 1-O-Glucuronide And 4-O-Glucoside [extracellular space] <-> Tempol 1-O-Glucuronide And 4-O-Glucoside [periplasm]. Tempol 1-O-Glucuronide And 4-O-Glucoside diffusion extracellular to periplasm, no gene assigned.
- H+ [periplasm] + Tempol 1-O-Glucuronide And 4-O-Glucoside [periplasm] -> H+ [cytosol] + Tempol 1-O-Glucuronide And 4-O-Glucoside [cytosol]. Glucuronate transport in via proton symport Tempol 1-O-Glucuronide And 4-O-Glucoside, periplasmatic, no gene assigned.
- Tempol 4-O-Glucuronide [extracellular space] <-> Tempol 4-O-Glucuronide [periplasm]. Tempol 4-O-Glucuronide diffusion extracellular to periplasm, no gene assigned.
- H+ [periplasm] + Tempol 4-O-Glucuronide [periplasm] -> H+ [cytosol] + Tempol 4-O-Glucuronide [cytosol]. Glucuronate transport in via proton symport Tempol 4-O-Glucuronide, periplasmatic, no gene assigned.
- Tempol 4-O-Glucoside [cytosol] -> Tempol 4-O-Glucoside [periplasm]. beta-glucuronidase reaction product export Tempol 4-O-Glucoside, periplasmatic, no gene assigned.
- Tempol 4-O-Glucoside [extracellular space] <-> Tempol 4-O-Glucoside [periplasm]. Tempol 4-O-Glucoside diffusion extracellular to periplasm, no gene assigned.
- Trehalose [extracellular space] <-> Trehalose [periplasm]. Trehalose diffusion extracellular to periplasm, no gene assigned.
- Phosphoenolpyruvate [cytosol] + Trehalose [periplasm] -> Pyruvate [cytosol] + alpha,alpha-Trehalose 6-phosphate [cytosol]. trehalose transport via PEP:Pyr PTS, periplasmatic (EC 2.7.1.69), no gene assigned.
- L-tryptophan [extracellular space] <-> L-tryptophan [periplasm]. L-tryptophan diffusion extracellular to periplasm, no gene assigned.
- H+ [periplasm] + L-tryptophan [periplasm] <-> H+ [cytosol] + L-tryptophan [cytosol]. L-tryptophan reversible transport via proton symport, periplasmatic, no gene assigned.
- thiomethyl-sulphoxide-acetaminophen-glucuronide [extracellular space] <-> thiomethyl-sulphoxide-acetaminophen-glucuronide [periplasm]. thiomethyl-sulphoxide-acetaminophen-glucuronide diffusion extracellular to periplasm, no gene assigned.
- H+ [periplasm] + thiomethyl-sulphoxide-acetaminophen-glucuronide [periplasm] -> H+ [cytosol] + thiomethyl-sulphoxide-acetaminophen-glucuronide [cytosol]. Glucuronate transport in via proton symport thiomethyl-sulphoxide-acetaminophen-glucuronide, periplasmatic, no gene assigned.
- thiosulfate(2-) [extracellular space] <-> thiosulfate(2-) [periplasm]. thiosulfate(2-) diffusion extracellular to periplasm, no gene assigned.
- ATP [cytosol] + H2O [cytosol] + thiosulfate(2-) [periplasm] -> ADP [cytosol] + H+ [cytosol] + phosphate [cytosol] + thiosulfate(2-) [cytosol]. thiosulfate transport via ABC system, periplasmatic (EC 3.6.3.25), no gene assigned.
- tetradecanoate (n-C14:0) [extracellular space] <-> tetradecanoate (n-C14:0) [periplasm]. tetradecanoate (n-C14:0) diffusion extracellular to periplasm, no gene assigned.
- H+ [periplasm] + tetradecanoate (n-C14:0) [periplasm] -> H+ [cytosol] + tetradecanoate (n-C14:0) [cytosol]. Tetradecanoate transport via proton symport, periplasmatic, no gene assigned.
- L-tyrosine [extracellular space] <-> L-tyrosine [periplasm]. L-tyrosine diffusion extracellular to periplasm, no gene assigned.
- H+ [periplasm] + L-tyrosine [periplasm] <-> H+ [cytosol] + L-tyrosine [cytosol]. L-tyrosine reversible transport via proton symport, periplasmatic, no gene assigned.
- uracil [extracellular space] <-> uracil [periplasm]. uracil diffusion extracellular to periplasm, no gene assigned.
- H+ [periplasm] + uracil [periplasm] -> H+ [cytosol] + uracil [cytosol]. uracil transport in via proton symport, periplasmatic, no gene assigned.
- Uridine [extracellular space] <-> Uridine [periplasm]. Uridine diffusion extracellular to periplasm, no gene assigned.
- H+ [periplasm] + Uridine [periplasm] <-> H+ [cytosol] + Uridine [cytosol]. Uridine Transport in via Proton Symport Reversible, periplasmatic, no gene assigned.
- Sodium [periplasm] + Uridine [periplasm] -> Sodium [cytosol] + Uridine [cytosol]. Uridine Transport in via Sodium Symport, periplasmatic, no gene assigned.
- L-valine [extracellular space] <-> L-valine [periplasm]. L-valine diffusion extracellular to periplasm, no gene assigned.
- ATP [cytosol] + H2O [cytosol] + L-valine [periplasm] -> ADP [cytosol] + H+ [cytosol] + phosphate [cytosol] + L-valine [cytosol]. L-valine transport via ABC system, periplasmatic, no gene assigned.
- H+ [periplasm] + L-valine [periplasm] <-> H+ [cytosol] + L-valine [cytosol]. L-valine reversible transport via proton symport, periplasmatic, no gene assigned.
- Xanthine [extracellular space] <-> Xanthine [periplasm]. Xanthine diffusion extracellular to periplasm, no gene assigned.
- H+ [periplasm] + Xanthine [periplasm] -> H+ [cytosol] + Xanthine [cytosol]. xanthine transport in via proton symport, periplasmatic, no gene assigned.
- xanthosine [extracellular space] <-> xanthosine [periplasm]. xanthosine diffusion extracellular to periplasm, no gene assigned.
- H+ [periplasm] + xanthosine [periplasm] <-> H+ [cytosol] + xanthosine [cytosol]. Xanthosine transport via proton symport (periplasm), periplasmatic, no gene assigned.
- aldehydo-D-xylose [extracellular space] <-> aldehydo-D-xylose [periplasm]. aldehydo-D-xylose diffusion extracellular to periplasm, no gene assigned.
- ATP [cytosol] + H2O [cytosol] + aldehydo-D-xylose [periplasm] -> ADP [cytosol] + H+ [cytosol] + phosphate [cytosol] + aldehydo-D-xylose [cytosol]. D-xylose transport via ABC system, periplasmatic, no gene assigned.
- aldehydo-D-xylose [periplasm] <-> aldehydo-D-xylose [cytosol]. D-Xylose Reversible Transport, periplasmatic, no gene assigned.
- Zinc [extracellular space] <-> Zinc [periplasm]. Zinc diffusion extracellular to periplasm, no gene assigned.
- ATP [cytosol] + H2O [cytosol] + Zinc [periplasm] -> ADP [cytosol] + H+ [cytosol] + phosphate [cytosol] + Zinc [cytosol]. zinc transport via ABC system, periplasmatic (EC 3.6.3.5), no gene assigned.